1196177.3 (emmamglass/PATHGENN): Glycerophospholipid metabolism
Organism: Listeria monocytogenes serotype 1/2a str. 95-0093
16 reactions and 20 genes.
The model file names no subsystems; reactions are grouped by the subsystem or pathway that their identifiers have in BiGG, VMH, KEGG or MetaCyc, so a group may be only a fragment of its pathway.
The model names genes by KEGG entries, such as lmn:LM5578_2813. These are probably homologs, not this organism's own genes.

1. Phosphatidylethanolamine Ethanolaminephosphohydrolase, EC 3.1.4.3
   Phosphatidylethanolamine + H2O <=> Phosphoethanolamine + 1,2-Diacyl-sn-glycerol + H+  (cytosol)
   Genes: lmn:LM5578_2813

2. Phosphatidylglycerol cholinephosphohydrolase, EC 3.1.4.3
   Phosphatidylglycerol + H2O <=> Glycerol-3-phosphate + H+ + 1,2-Diacyl-sn-glycerol  (cytosol)
   Genes: lmn:LM5578_2813

3. RXN-6841, EC 1.1.5.3, 1.1.99.5
   FAD + Glycerol-3-phosphate <=> FADH2 + Glycerone-phosphate  (cytosol)
   Genes: lmo:lmo1293

4. 1.1.1.8-RXN, EC 1.1.1.94
   NAD + Glycerol-3-phosphate <=> NADH + H+ + Glycerone-phosphate  (cytosol)
   Genes: lmo:lmo1936

5. Glycerol-3-Phosphate Dehydrogenase (Nad(P)+)-(Nadp), EC 1.1.1.94
   NADP + Glycerol-3-phosphate <=> NADPH + H+ + Glycerone-phosphate  (cytosol)
   Genes: lmo:lmo1936

6. Geranylgeranyl Diphosphate:Sn-Glyceryl Phosphate Geranylgeranyltransferase, EC 2.5.1.41
   Glycerol-3-phosphate + Geranylgeranyl diphosphate => sn-3-O-(Geranylgeranyl)glycerol 1-phosphate + PPi + H+  (cytosol)
   Genes: mez:Mtc_2486

7. CDPdiacylglycerol:sn-glycerol-3-phosphate 3-phosphatidyltransferase, EC 2.7.8.5
   CDP-diacylglycerol + Glycerol-3-phosphate <=> CMP + H+ + Phosphatidylglycerophosphate  (cytosol)
   Genes: lmo:lmo1396

8. Phosphatidylglycerophosphate phosphohydrolase, EC 3.1.3.27
   Phosphatidylglycerophosphate + H2O <=> Phosphate + Phosphatidylglycerol  (cytosol)
   Genes: bpu:BPUM_2891

9. cardiolipin synthase, EC 2.7.8.-
   2 Phosphatidylglycerol <=> Glycerol + Cardiolipin  (cytosol)
   Genes: lmn:LM5578_3015 or lmo:lmo2503 or xph:XppCFBP6546_13635 or anr:Ana3638_18280

10. CTP:sn-glycerol-3-phosphate cytidylyltransferase, EC 2.7.7.39
   CTP + Glycerol-3-phosphate <=> CDPglycerol + PPi  (cytosol)
   Genes: lmo:lmo1089

11. Glycerophosphodiester phosphodiesterase (Glycerophosphoethanolamine), EC 3.1.4.2, 3.1.4.46
   Glycerophosphoethanolamine + H2O => Aminoethanol + H+ + Glycerol-3-phosphate  (cytosol)
   Genes: bcf:bcf_13095 or euz:DVS28_a5011 or lmn:LM5578_0644 or lmn:LM5578_1430

12. Ethanolamine Ammonia-Lyase (Acetaldehyde-Forming), EC 4.3.1.7
   Aminoethanol => NH3 + Acetaldehyde  (cytosol)
   Genes: lmo:lmo1176 or lmn:LM5578_1247 or lmo:lmo1175

13. Phosphatidylethanolamine phosphatidohydrolase, EC 3.1.4.4
   H2O + Phosphatidylethanolamine <=> H+ + Aminoethanol + 1,2-diacyl-sn-glycerol 3-phosphate  (cytosol)
   Genes: pprf:DPRO_1097

14. Phosphatidylcholine phosphatidohydrolase, EC 3.1.4.4
   Lecithin + H2O <=> H+ + Choline + 1,2-diacyl-sn-glycerol 3-phosphate  (cytosol)
   Genes: pprf:DPRO_1097

15. CTP:phosphatidate cytidyltransferase, EC 2.7.7.41
   CTP + 1,2-diacyl-sn-glycerol 3-phosphate <=> PPi + CDP-diacylglycerol  (cytosol)
   Genes: lmo:lmo1316

16. Sn-Glycero-3-Phosphocholine Glycerophosphohydrolase, EC 3.1.4.2, 3.1.4.46
   Glycerophosphocholine + H2O => Choline + H+ + Glycerol-3-phosphate  (cytosol)
   Genes: bcf:bcf_13095 or euz:DVS28_a5011 or lmn:LM5578_0644 or lmn:LM5578_1430

Genes: lmn:LM5578_2813, lmn:LM5578_3015, lmo:lmo2503, xph:XppCFBP6546_13635, anr:Ana3638_18280, bcf:bcf_13095, euz:DVS28_a5011, lmn:LM5578_0644, lmn:LM5578_1430, lmo:lmo1293, lmo:lmo1176, lmn:LM5578_1247, lmo:lmo1175, bpu:BPUM_2891, mez:Mtc_2486, lmo:lmo1396, pprf:DPRO_1097, lmo:lmo1089, lmo:lmo1316, lmo:lmo1936